One subsystem of KBase model GCF_000008365.1, a genome-scale metabolic model of Mycoplasma mobile 163K: 4 reactions.
The model file names no subsystems; reactions are grouped by the subsystem or pathway that their identifiers have in BiGG, VMH, KEGG or MetaCyc, so a group may be only a fragment of its pathway.

1. N-carbamyl-L-glutamate amidohydrolase, EC 3.5.1.87
   CO2 + NH3 + L-Glutamate => H2O + 2 H+ + N-Carbamyl-L-glutamate  (cytosol)
   KEGG R00254

2. rxn03329
   H+ + N-Carbamyl-L-glutamate => H2O + Hydantoin-propionate  (cytosol)
   KEGG R04875

3. 4,5-Dihydro-4-oxo-5-imidazolepropanoate hydro-lyase, EC 4.2.1.49
   H+ + 4-Imidazolone-5-propanoate => H2O + Urocanate  (cytosol)
   KEGG R02914

4. L-histidine ammonia-lyase (urocanate-forming), EC 4.3.1.3
   NH3 + Urocanate => L-Histidine  (cytosol)
   KEGG R01168

Subsystem: Histidine metabolism